One subsystem of AGORA2 Helicobacter pylori NQ4110, a genome-scale metabolic model of Helicobacter pylori NQ4110, version 2.01: 10 reactions and 10 genes.
Reactions are grouped by the subsystem they have in other AGORA2 strains.

1. L-alanine dehydrogenase, EC 1.4.1.1
   L-alanine + H2O + NAD+ → H+ + NADH + Ammonium + Pyruvate  (cytoplasm)
   Genes: 992031.3.113.peg

2. Alanine Racemase, EC 5.1.1.1
   L-alanine ⇌ D-alanine  (cytoplasm)
   Genes: 992031.3.1096.peg

3. D-alanine--D-alanine ligase (EC 6.3.2.4)
   2 D-alanine + ATP → ADP + D-Alanyl-D-alanine + H+ + phosphate  (cytoplasm)

4. D-Amino acid dehydrogenase, EC 1.4.99.1
   D-alanine + FAD + H2O → FADH2 + Ammonium + Pyruvate  (cytoplasm)
   Genes: AYS32_RS05225

5. Argininosuccinate Lyase, EC 4.3.2.1
   N(omega)-(L-Arginino)succinate ⇌ L-arginine + Fumarate  (cytoplasm)
   Genes: 992031.3.1562_25.peg

6. L Aspartate ammonia ligase ADP forming, irreversible
   L-aspartate + ATP + Ammonium → ADP + L-asparagine + H+ + phosphate  (cytoplasm)
   Genes: WP_001197154.1

7. L-Asparagine:hydroxylamine gamma-aspartyltransferase
   L-asparagine + H+ + Hydroxylamine ⇌ L-Aspartylhydroxamate + Ammonium  (cytoplasm)
   Genes: WP_000117369.1

8. L-Asparagine Amidohydrolase / Cyanoamino Acid Metabolism / Nitrogen Metabolism Ec:3.5.1.1 Ec:3.5.1.38
   L-asparagine + H2O → L-aspartate + Ammonium  (cytoplasm)
   Genes: 992031.3.868_15.peg

9. L-aspartase, EC 4.3.1.1
   L-aspartate → Fumarate + Ammonium  (cytoplasm)
   Genes: WP_001217501.1 or AYS32_RS03800

10. Aspartate Transaminase, EC 2.6.1.1
   2-Oxoglutarate + L-aspartate ⇌ L-glutamate + Oxaloacetate  (cytoplasm)
   Genes: 992031.3.816.peg

Subsystem: Alanine and aspartate metabolism